KB1 (AGStecher/OMM12-Resource): NAD/NADP-NADH/NADPH cytosolic interconversion (yeast)
Organism: Enterococcus faecalis
19 reactions and 5 genes.

1. ATP:NAD+ 2'-phosphotransferase (rxn00077_c0), EC 2.7.1.23
   ATP + NAD → H+ + ADP + NADP  (cytosol)
   Genes: QQR12843_1
   KEGG R00104; MetaNetX MNXR101882

2. ATP:NADH 2'-phosphotransferase (rxn00078_c0), EC 2.7.1.86, 2.7.1.96
   ATP + NADH → H+ + ADP + NADPH  (cytosol)
   Genes: QQR11475_1
   KEGG R00105; MetaNetX MNXR106390

3. Isocitrate:NADP+ oxidoreductase (decarboxylating) (rxn00198_c0), EC 1.1.1.42
   NADP + Isocitrate → CO2 + 2-Oxoglutarate + NADPH  (cytosol)
   KEGG R00267; MetaNetX MNXR100781

4. Acetaldehyde:NADP+ oxidoreductase (rxn00507_c0), EC 1.2.1.4
   H2O + NADP + Acetaldehyde → 2 H+ + NADPH + Acetate  (cytosol)
   Genes: QQR11082_1 or QQR12626_1
   KEGG R00711; MetaNetX MNXR95750

5. D-glucose-6-phosphate:NADP+ 1-oxidoreductase (rxn00604_c0), EC 1.1.1.49
   NADP + D-glucose-6-phosphate ⇌ H+ + NADPH + 6-phospho-D-glucono-1-5-lactone  (cytosol)
   Genes: QQR11709_1
   KEGG R00835; MetaNetX MNXR99907

6. beta-D-Glucose-6-phosphate:NADP+ 1-oxoreductase (rxn01975_c0), EC 1.1.1.49
   NADP + beta-D-Glucose 6-phosphate ⇌ H+ + NADPH + 6-phospho-D-glucono-1-5-lactone  (cytosol)
   Genes: QQR11709_1
   KEGG R02736; MetaNetX MNXR99903

7. D-glucose-6-phosphate:NADP+ 1-oxidoreductase (rxn15072_c0), EC 1.1.1.49
   NADP + 6-O-phosphonato-alpha-D-glucopyranose ⇌ H+ + NADPH + 6-phospho-D-glucono-1-5-lactone  (cytosol)
   Genes: QQR11709_1

8. Isocitrate:NADP+ oxidoreductase (decarboxylating) (rxn01387_c0), EC 1.1.1.42
   NADP + Isocitrate ⇌ H+ + NADPH + Oxalosuccinate  (cytosol)
   KEGG R01899; MetaNetX MNXR105340

9. oxalosuccinate carboxy-lyase (2-oxoglutarate-forming) (rxn00199_c0), EC 1.1.1.42
   H+ + Oxalosuccinate → CO2 + 2-Oxoglutarate  (cytosol)
   KEGG R00268; MetaNetX MNXR105305

10. Isocitrate:NADP+ oxidoreductase (rxn15278_c0), EC 1.1.1.42
   NADP + D-threo-Isocitric acid ⇌ H+ + NADPH + Oxalosuccinate  (cytosol)

11. Isocitrate:NADP+ oxidoreductase (rxn15279_c0), EC 1.1.1.42
   NADP + D-erythro-Isocitric acid ⇌ H+ + NADPH + Oxalosuccinate  (cytosol)

12. 6-Oxohexanoate:NADP oxidoreductase (rxn03455_c0), EC 1.2.1.4
   H2O + NADP + 6-Oxohexanoate ⇌ 2 H+ + NADPH + Adipate  (cytosol)
   Genes: QQR11082_1 or QQR12626_1
   KEGG R05099; MetaNetX MNXR109317

13. NAD kinase (GTP) (rxn10056_c0), EC 2.7.1.23
   NAD + GTP → H+ + NADP + GDP  (cytosol)
   Genes: QQR12843_1

14. NAD kinase (dATP) (rxn10057_c0), EC 2.7.1.23
   NAD + dATP → H+ + NADP + dADP  (cytosol)
   Genes: QQR12843_1

15. NAD kinase (dGTP) (rxn10058_c0), EC 2.7.1.23
   NAD + dGTP → H+ + NADP + dGDP  (cytosol)
   Genes: QQR12843_1

16. NAD kinase (dCTP) (rxn10059_c0), EC 2.7.1.23
   NAD + dCTP → H+ + NADP + dCDP  (cytosol)
   Genes: QQR12843_1

17. NAD kinase (dTTP) (rxn10060_c0), EC 2.7.1.23
   NAD + TTP → H+ + NADP + dTDP  (cytosol)
   Genes: QQR12843_1

18. Isocitrate:NADP+ oxidoreductase (decarboxylating) (rxn15022_c0), EC 1.1.1.42
   NADP + D-threo-Isocitric acid → CO2 + 2-Oxoglutarate + NADPH  (cytosol)

19. Isocitrate:NADP+ oxidoreductase (decarboxylating) (rxn15023_c0), EC 1.1.1.42
   NADP + D-erythro-Isocitric acid → CO2 + 2-Oxoglutarate + NADPH  (cytosol)

Genes: QQR12843_1, QQR11475_1, QQR11082_1, QQR12626_1, QQR11709_1